Lactobacillus sp. UMNPBX4 (Tjmoutinho/Lactobacillus): Transport
Organism: Lactobacillus sp. UMNPBX4
94 reactions and 65 genes.
The model file names no subsystems; reactions are grouped by the subsystem or pathway that their identifiers have in BiGG, VMH, KEGG or MetaCyc, so a group may be only a fragment of its pathway.

- 2 H+ [cytosol] + H2 [cytosol] + Ubiquinone-8 [cytosol] → 2 H+ [extracellular] + Ubiquinol-8 [cytosol]. hydrogenase (ubiquinone-8: 2 protons) (EC 1.18.99.1), encoded by 2042043_._3_._peg_._1880.
- H2O [cytosol] + ATP [cytosol] + L-methionine R-oxide [extracellular] → ADP [cytosol] + Phosphate [cytosol] + H+ [cytosol] + L-methionine R-oxide [cytosol]. L-methionine R-oxide transport via ABC system, encoded by 2042043_._3_._peg_._2044 and 2042043_._3_._peg_._2046.
- H2O [cytosol] + ATP [cytosol] + Pb [cytosol] → ADP [cytosol] + Phosphate [cytosol] + H+ [cytosol] + Pb [extracellular]. Lead (Pb+2) ABC transporter, encoded by 2042043_._3_._peg_._353 or 2042043_._3_._peg_._420 or 2042043_._3_._peg_._489 or 2042043_._3_._peg_._501.
- Glycine [extracellular] + H+ [extracellular] ⇌ Glycine [cytosol] + H+ [cytosol]. glycine transport in/out via proton symport (EC 2.A.3.1.-), encoded by 2042043_._3_._peg_._1184 or 2042043_._3_._peg_._1185 or 2042043_._3_._peg_._1322.
- H2O [cytosol] + ATP [cytosol] + L-alanylglycine [extracellular] → ADP [cytosol] + Phosphate [cytosol] + H+ [cytosol] + L-alanylglycine [cytosol]. oligopeptide-transporting ATPase (EC 3.6.3.23, 3.A.1.5.-), encoded by (2042043_._3_._peg_._163 or 2042043_._3_._peg_._1660) or (2042043_._3_._peg_._161 or 2042043_._3_._peg_._1658) or (2042043_._3_._peg_._164 or 2042043_._3_._peg_._1659) or (2042043_._3_._peg_._1153 or 2042043_._3_._peg_._1245 or 2042043_._3_._peg_._1354 or 2042043_._3_._peg_._1355 or 2042043_._3_._peg_._145 or 2042043_._3_._peg_._1566 or 2042043_._3_._peg_._1567 or 2042043_._3_._peg_._158 or 2042043_._3_._peg_._159 or 2042043_._3_._peg_._1745 or 2042043_._3_._peg_._213 or 2042043_._3_._peg_._823).
- H2O [cytosol] + ATP [cytosol] + ala-L-Thr-L [extracellular] → ADP [cytosol] + Phosphate [cytosol] + H+ [cytosol] + ala-L-Thr-L [cytosol]. Dipeptide transport via ABC system (ala-thr) (EC 3.A.1.5.-), encoded by (2042043_._3_._peg_._163 or 2042043_._3_._peg_._1660) or (2042043_._3_._peg_._161 or 2042043_._3_._peg_._1658) or (2042043_._3_._peg_._164 or 2042043_._3_._peg_._1659) or (2042043_._3_._peg_._1153 or 2042043_._3_._peg_._1245 or 2042043_._3_._peg_._1354 or 2042043_._3_._peg_._1355 or 2042043_._3_._peg_._145 or 2042043_._3_._peg_._1566 or 2042043_._3_._peg_._1567 or 2042043_._3_._peg_._158 or 2042043_._3_._peg_._159 or 2042043_._3_._peg_._1745 or 2042043_._3_._peg_._213 or 2042043_._3_._peg_._823).
- H2O [cytosol] + ATP [cytosol] + ala-L-glu-L [extracellular] → ADP [cytosol] + Phosphate [cytosol] + H+ [cytosol] + ala-L-glu-L [cytosol]. Dipeptide transport via ABC system (ala-glu) (EC 3.A.1.5.-), encoded by (2042043_._3_._peg_._163 or 2042043_._3_._peg_._1660) or (2042043_._3_._peg_._161 or 2042043_._3_._peg_._1658) or (2042043_._3_._peg_._164 or 2042043_._3_._peg_._1659) or (2042043_._3_._peg_._1153 or 2042043_._3_._peg_._1245 or 2042043_._3_._peg_._1354 or 2042043_._3_._peg_._1355 or 2042043_._3_._peg_._145 or 2042043_._3_._peg_._1566 or 2042043_._3_._peg_._1567 or 2042043_._3_._peg_._158 or 2042043_._3_._peg_._159 or 2042043_._3_._peg_._1745 or 2042043_._3_._peg_._213 or 2042043_._3_._peg_._823).
- Phosphoenolpyruvate [cytosol] + Salicin [extracellular] ⇌ Pyruvate [cytosol] + Salicin-6P [cytosol]. salicin transport via PEP:Pyr PTS, encoded by 2042043_._3_._peg_._1582 and 2042043_._3_._peg_._647 and 2042043_._3_._peg_._647 and 2042043_._3_._peg_._647.
- Phosphoenolpyruvate [cytosol] + GLUM [extracellular] ⇌ Pyruvate [cytosol] + D-Glucosamine phosphate [cytosol]. D-glucosamine transport via PEP:Pyr PTS, encoded by 2042043_._3_._peg_._1582.
- Phosphoenolpyruvate [cytosol] + D-Fructose [extracellular] ⇌ Pyruvate [cytosol] + D-fructose-1-phosphate [cytosol]. D-fructose transport via PEP:Pyr PTS, encoded by 2042043_._3_._peg_._1028 and 2042043_._3_._peg_._1028 and 2042043_._3_._peg_._1028 and 2042043_._3_._peg_._1582.
- Phosphoenolpyruvate [cytosol] + D-Mannitol [extracellular] ⇌ Pyruvate [cytosol] + D-mannitol-1-phosphate [cytosol]. mannitol transport via PEP:Pyr PTS, encoded by 2042043_._3_._peg_._1582.
- Phosphoenolpyruvate [cytosol] + Maltose [extracellular] ⇌ Pyruvate [cytosol] + maltose-6-phosphate [cytosol]. maltose transport via PEP:Pyr PTS, encoded by 2042043_._3_._peg_._1582.
- Phosphoenolpyruvate [cytosol] + Sucrose [extracellular] ⇌ Pyruvate [cytosol] + 6-Phosphosucrose [cytosol]. sucrose transport via PEP:Pyr PTS, encoded by 2042043_._3_._peg_._1582 and 2042043_._3_._peg_._620 and 2042043_._3_._peg_._620.
- Phosphoenolpyruvate [cytosol] + Dulcose [extracellular] ⇌ Pyruvate [cytosol] + Galactitol 1-phosphate [cytosol]. Galactitol transport via PEP:Pyr PTS, encoded by 2042043_._3_._peg_._1582.
- Phosphoenolpyruvate [cytosol] + N-Acetyl-D-glucosamine [extracellular] ⇌ Pyruvate [cytosol] + N-Acetyl-D-glucosamine 6-phosphate [cytosol]. N-Acetyl-D-glucosamine transport via PEP:Pyr PTS, encoded by 2042043_._3_._peg_._1582.
- Phosphoenolpyruvate [cytosol] + Ursin [extracellular] ⇌ Pyruvate [cytosol] + Arbutin-6P [cytosol]. arbutin transport via PEP:Pyr PTS, encoded by 2042043_._3_._peg_._1582 and 2042043_._3_._peg_._647 and 2042043_._3_._peg_._647 and 2042043_._3_._peg_._647.
- Phosphoenolpyruvate [cytosol] + Sorbitol [extracellular] ⇌ Pyruvate [cytosol] + Sorbitol 6-phosphate [cytosol]. D-sorbitol transport via PEP:Pyr PTS, encoded by 2042043_._3_._peg_._1582.
- Phosphoenolpyruvate [cytosol] + D-Mannose [extracellular] ⇌ Pyruvate [cytosol] + D-mannose-6-phosphate [cytosol]. D-mannose transport via PEP:Pyr PTS, encoded by (2042043_._3_._peg_._1822 or 2042043_._3_._peg_._923) or ((2042043_._3_._peg_._1495 or 2042043_._3_._peg_._1823) and 2042043_._3_._peg_._1582 and 2042043_._3_._peg_._1824 and 2042043_._3_._peg_._1824).
- D-Glucose [extracellular] + Phosphoenolpyruvate [cytosol] ⇌ Pyruvate [cytosol] + D-glucose-6-phosphate [cytosol]. D-glucose transport via PEP:Pyr PTS, encoded by 2042043_._3_._peg_._1582.
- Phosphoenolpyruvate [cytosol] + TRHL [extracellular] ⇌ Pyruvate [cytosol] + Trehalose 6-phosphate [cytosol]. trehalose transport via PEP:Pyr PTS, encoded by 2042043_._3_._peg_._1582.
- Phosphoenolpyruvate [cytosol] + CELB [extracellular] ⇌ Pyruvate [cytosol] + cellobiose 6-phoshate [cytosol]. cellobiose transport via PEP:Pyr PTS, encoded by 2042043_._3_._peg_._1607 or 2042043_._3_._peg_._1936 or 2042043_._3_._peg_._1937 or 2042043_._3_._peg_._1938 or 2042043_._3_._peg_._1952.
- H2O [cytosol] + ATP [cytosol] + Cd2+ [cytosol] → ADP [cytosol] + Phosphate [cytosol] + H+ [cytosol] + Cd2+ [extracellular]. Cadmium-translocating P-type ATPase (EC 3.6.3.3, 3.6.3.46, 3.A.3.-.-), encoded by 2042043_._3_._peg_._353 or 2042043_._3_._peg_._420 or 2042043_._3_._peg_._489 or 2042043_._3_._peg_._501.
- H2O [cytosol] + ATP [cytosol] + Glycerol-3-phosphate [extracellular] → ADP [cytosol] + Phosphate [cytosol] + H+ [cytosol] + Glycerol-3-phosphate [cytosol]. ATP phosphohydrolase (glycerol-3-phosphate-importing) (EC 3.6.3.20, 7.6.2.j), encoded by 2042043_._3_._peg_._752 or 2042043_._3_._peg_._754.
- H2O [cytosol] → H2O [extracellular]. H2Ot5, no gene assigned.
- H2O [cytosol] + ATP [cytosol] + Cys-Gly [extracellular] → ADP [cytosol] + Phosphate [cytosol] + H+ [cytosol] + Cys-Gly [cytosol]. oligopeptide-transporting ATPase (EC 3.6.3.23, 3.A.1.5.-), encoded by (2042043_._3_._peg_._163 or 2042043_._3_._peg_._1660) or (2042043_._3_._peg_._161 or 2042043_._3_._peg_._1658) or (2042043_._3_._peg_._164 or 2042043_._3_._peg_._1659) or (2042043_._3_._peg_._1153 or 2042043_._3_._peg_._1245 or 2042043_._3_._peg_._1354 or 2042043_._3_._peg_._1355 or 2042043_._3_._peg_._145 or 2042043_._3_._peg_._1566 or 2042043_._3_._peg_._1567 or 2042043_._3_._peg_._158 or 2042043_._3_._peg_._159 or 2042043_._3_._peg_._1745 or 2042043_._3_._peg_._213 or 2042043_._3_._peg_._823).
- H2O [cytosol] + ATP [cytosol] + Gly-Met [extracellular] → ADP [cytosol] + Phosphate [cytosol] + H+ [cytosol] + Gly-Met [cytosol]. oligopeptide-transporting ATPase (EC 3.6.3.23, 3.A.1.5.-), encoded by (2042043_._3_._peg_._163 or 2042043_._3_._peg_._1660) or (2042043_._3_._peg_._161 or 2042043_._3_._peg_._1658) or (2042043_._3_._peg_._164 or 2042043_._3_._peg_._1659) or (2042043_._3_._peg_._1153 or 2042043_._3_._peg_._1245 or 2042043_._3_._peg_._1354 or 2042043_._3_._peg_._1355 or 2042043_._3_._peg_._145 or 2042043_._3_._peg_._1566 or 2042043_._3_._peg_._1567 or 2042043_._3_._peg_._158 or 2042043_._3_._peg_._159 or 2042043_._3_._peg_._1745 or 2042043_._3_._peg_._213 or 2042043_._3_._peg_._823).
- H2O [cytosol] + ATP [cytosol] + Phosphate [extracellular] ⇌ ADP [cytosol] + 2 Phosphate [cytosol] + H+ [cytosol]. phosphate-transporting ATPase (EC 3.6.3.27, 3.A.1.7.-, 7.3.2.1), encoded by (2042043_._3_._peg_._586 or 2042043_._3_._peg_._587) and 2042043_._3_._peg_._583 and 2042043_._3_._peg_._584 and 2042043_._3_._peg_._585.
- H2O [cytosol] + ATP [cytosol] + L-Methionine [extracellular] → ADP [cytosol] + Phosphate [cytosol] + L-Methionine [cytosol] + H+ [cytosol]. nonpolar-amino-acid-transporting ATPase (EC 3.6.3.22), encoded by 2042043_._3_._peg_._2044 and 2042043_._3_._peg_._2046.
- 0.5 O2 [cytosol] + 2.5 H+ [cytosol] + Ubiquinol-8 [cytosol] → H2O [cytosol] + 2.5 H+ [extracellular] + Ubiquinone-8 [cytosol]. cytochrome oxidase bo3 (ubiquinol-8: 2.5 protons), encoded by 2042043_._3_._peg_._1879 and 2042043_._3_._peg_._1880.
- H2O [cytosol] + ATP [cytosol] + Zn2+ [extracellular] → ADP [cytosol] + Phosphate [cytosol] + Zn2+ [cytosol] + H+ [cytosol]. zinc transport via ABC system (EC 3.A.1.15.-, 7.2.2.s), encoded by 2042043_._3_._peg_._1031.
- H2O [cytosol] + ATP [cytosol] + ala-L-asp-L [extracellular] → ADP [cytosol] + Phosphate [cytosol] + H+ [cytosol] + ala-L-asp-L [cytosol]. oligopeptide-transporting ATPase (EC 3.6.3.23, 3.A.1.5.-), encoded by (2042043_._3_._peg_._163 or 2042043_._3_._peg_._1660) or (2042043_._3_._peg_._161 or 2042043_._3_._peg_._1658) or (2042043_._3_._peg_._164 or 2042043_._3_._peg_._1659) or (2042043_._3_._peg_._1153 or 2042043_._3_._peg_._1245 or 2042043_._3_._peg_._1354 or 2042043_._3_._peg_._1355 or 2042043_._3_._peg_._145 or 2042043_._3_._peg_._1566 or 2042043_._3_._peg_._1567 or 2042043_._3_._peg_._158 or 2042043_._3_._peg_._159 or 2042043_._3_._peg_._1745 or 2042043_._3_._peg_._213 or 2042043_._3_._peg_._823).
- H2O [cytosol] + ATP [cytosol] + Gly-Phe [extracellular] → ADP [cytosol] + Phosphate [cytosol] + H+ [cytosol] + Gly-Phe [cytosol]. Gly-Phe ABC transporters (EC 3.A.1.5.-), encoded by (2042043_._3_._peg_._163 or 2042043_._3_._peg_._1660) or (2042043_._3_._peg_._161 or 2042043_._3_._peg_._1658) or (2042043_._3_._peg_._164 or 2042043_._3_._peg_._1659) or (2042043_._3_._peg_._1153 or 2042043_._3_._peg_._1245 or 2042043_._3_._peg_._1354 or 2042043_._3_._peg_._1355 or 2042043_._3_._peg_._145 or 2042043_._3_._peg_._1566 or 2042043_._3_._peg_._1567 or 2042043_._3_._peg_._158 or 2042043_._3_._peg_._159 or 2042043_._3_._peg_._1745 or 2042043_._3_._peg_._213 or 2042043_._3_._peg_._823).
- H+ [extracellular] + D-Serine [extracellular] ⇌ H+ [cytosol] + D-Serine [cytosol]. D-serine transport via proton symport (EC 2.A.3.1.-), encoded by 2042043_._3_._peg_._1184 or 2042043_._3_._peg_._1185 or 2042043_._3_._peg_._1322.
- L-Glutamate [extracellular] + GABA [cytosol] ⇌ L-Glutamate [cytosol] + GABA [extracellular]. 4-aminobutyrate/glutamate antiport, encoded by 2042043_._3_._peg_._1199.
- L-Serine [extracellular] + H+ [extracellular] ⇌ L-Serine [cytosol] + H+ [cytosol]. SERt2 (EC 2.A.42.-.-), encoded by 2042043_._3_._peg_._1184 or 2042043_._3_._peg_._1185 or 2042043_._3_._peg_._1322.
- H2O [cytosol] + ATP [cytosol] + D-Methionine [extracellular] → ADP [cytosol] + Phosphate [cytosol] + H+ [cytosol] + D-Methionine [cytosol]. D-methionine transport via ABC system (EC 7.4.2.j), encoded by 2042043_._3_._peg_._2044 and 2042043_._3_._peg_._2046.
- H2O [cytosol] + ATP [cytosol] + Gly-Cys [extracellular] → ADP [cytosol] + Phosphate [cytosol] + H+ [cytosol] + Gly-Cys [cytosol]. Gly-Cys ABC transporters (EC 3.A.1.5.-), encoded by (2042043_._3_._peg_._163 or 2042043_._3_._peg_._1660) or (2042043_._3_._peg_._161 or 2042043_._3_._peg_._1658) or (2042043_._3_._peg_._164 or 2042043_._3_._peg_._1659) or (2042043_._3_._peg_._1153 or 2042043_._3_._peg_._1245 or 2042043_._3_._peg_._1354 or 2042043_._3_._peg_._1355 or 2042043_._3_._peg_._145 or 2042043_._3_._peg_._1566 or 2042043_._3_._peg_._1567 or 2042043_._3_._peg_._158 or 2042043_._3_._peg_._159 or 2042043_._3_._peg_._1745 or 2042043_._3_._peg_._213 or 2042043_._3_._peg_._823).
- H+ [extracellular] + XAN [extracellular] ⇌ H+ [cytosol] + XAN [cytosol]. Xanthine ion-coupled transport (EC 2.A.40.-.-), encoded by 2042043_._3_._peg_._1483.
- H2O [cytosol] + ATP [cytosol] + Gly-Gln [extracellular] → ADP [cytosol] + Phosphate [cytosol] + H+ [cytosol] + Gly-Gln [cytosol]. oligopeptide-transporting ATPase (EC 3.6.3.23, 3.A.1.5.-), encoded by (2042043_._3_._peg_._163 or 2042043_._3_._peg_._1660) or (2042043_._3_._peg_._161 or 2042043_._3_._peg_._1658) or (2042043_._3_._peg_._164 or 2042043_._3_._peg_._1659) or (2042043_._3_._peg_._1153 or 2042043_._3_._peg_._1245 or 2042043_._3_._peg_._1354 or 2042043_._3_._peg_._1355 or 2042043_._3_._peg_._145 or 2042043_._3_._peg_._1566 or 2042043_._3_._peg_._1567 or 2042043_._3_._peg_._158 or 2042043_._3_._peg_._159 or 2042043_._3_._peg_._1745 or 2042043_._3_._peg_._213 or 2042043_._3_._peg_._823).
- H+ [extracellular] + Riboflavin [extracellular] ⇌ H+ [cytosol] + Riboflavin [cytosol]. riboflavin transport in via proton symport, encoded by 2042043_._3_._peg_._267 or 2042043_._3_._peg_._970.
- H2O [cytosol] + ATP [cytosol] + Amylotriose [extracellular] → ADP [cytosol] + Phosphate [cytosol] + H+ [cytosol] + Amylotriose [cytosol]. ATP phosphohydrolase (disaccharide-importing) (EC 3.6.3.18), encoded by 2042043_._3_._peg_._1058.
- H+ [extracellular] + D-Alanine [extracellular] ⇌ H+ [cytosol] + D-Alanine [cytosol]. D-alanine transport via proton symport (EC 2.A.3.1.-), encoded by (2042043_._3_._peg_._1184 or 2042043_._3_._peg_._1185 or 2042043_._3_._peg_._1322) or (2042043_._3_._peg_._1184 or 2042043_._3_._peg_._1185 or 2042043_._3_._peg_._1322).
- H2O [cytosol] + ATP [cytosol] + Maltose [extracellular] → ADP [cytosol] + Phosphate [cytosol] + H+ [cytosol] + Maltose [cytosol]. Maltose-ABC transport (EC 3.6.3.18, 3.6.3.19, 3.A.1.1.-), encoded by 2042043_._3_._peg_._1058.
- H2O [cytosol] + ATP [cytosol] + Gly-Tyr [extracellular] → ADP [cytosol] + Phosphate [cytosol] + H+ [cytosol] + Gly-Tyr [cytosol]. Gly-Try ABC transporters (EC 3.A.1.5.-), encoded by (2042043_._3_._peg_._163 or 2042043_._3_._peg_._1660) or (2042043_._3_._peg_._161 or 2042043_._3_._peg_._1658) or (2042043_._3_._peg_._164 or 2042043_._3_._peg_._1659) or (2042043_._3_._peg_._1153 or 2042043_._3_._peg_._1245 or 2042043_._3_._peg_._1354 or 2042043_._3_._peg_._1355 or 2042043_._3_._peg_._145 or 2042043_._3_._peg_._1566 or 2042043_._3_._peg_._1567 or 2042043_._3_._peg_._158 or 2042043_._3_._peg_._159 or 2042043_._3_._peg_._1745 or 2042043_._3_._peg_._213 or 2042043_._3_._peg_._823).
- H2O [cytosol] + ATP [cytosol] + fe3 [extracellular] → ADP [cytosol] + Phosphate [cytosol] + H+ [cytosol] + fe3 [cytosol]. ATP phosphohydrolase (ferric-ion-transporting) (EC 3.6.3.30, 7.2.2.e), no gene assigned.
- H+ [cytosol] + Na+ [extracellular] ⇌ H+ [extracellular] + Na+ [cytosol]. Proton sodium antiport, encoded by 2042043_._3_._peg_._243 or 2042043_._3_._peg_._243.
- Co2+ [cytosol] ⇌ Co2+ [extracellular]. cobalt transport in/out via permease (no H+), encoded by 2042043_._3_._peg_._757.
- H2O [cytosol] + ATP [cytosol] + L-Methionine S-oxide [extracellular] → ADP [cytosol] + Phosphate [cytosol] + H+ [cytosol] + L-Methionine S-oxide [cytosol]. L-methionine S-oxide transport via ABC system, encoded by 2042043_._3_._peg_._2044 and 2042043_._3_._peg_._2046.
- H2O [cytosol] + ATP [cytosol] + Hg2+ [cytosol] → ADP [cytosol] + Phosphate [cytosol] + H+ [cytosol] + Hg2+ [extracellular]. Mercury (Hg+2) ABC transporter, encoded by 2042043_._3_._peg_._353 or 2042043_._3_._peg_._420 or 2042043_._3_._peg_._489 or 2042043_._3_._peg_._501.
- H2O [cytosol] + ATP [cytosol] + Ala-Leu [extracellular] → ADP [cytosol] + Phosphate [cytosol] + H+ [cytosol] + Ala-Leu [cytosol]. oligopeptide-transporting ATPase (EC 3.6.3.23, 3.A.1.5.-), encoded by (2042043_._3_._peg_._163 or 2042043_._3_._peg_._1660) or (2042043_._3_._peg_._161 or 2042043_._3_._peg_._1658) or (2042043_._3_._peg_._164 or 2042043_._3_._peg_._1659) or (2042043_._3_._peg_._1153 or 2042043_._3_._peg_._1245 or 2042043_._3_._peg_._1354 or 2042043_._3_._peg_._1355 or 2042043_._3_._peg_._145 or 2042043_._3_._peg_._1566 or 2042043_._3_._peg_._1567 or 2042043_._3_._peg_._158 or 2042043_._3_._peg_._159 or 2042043_._3_._peg_._1745 or 2042043_._3_._peg_._213 or 2042043_._3_._peg_._823).
- H2O [cytosol] + ATP [cytosol] + gly-asp-L [extracellular] → ADP [cytosol] + Phosphate [cytosol] + H+ [cytosol] + gly-asp-L [cytosol]. oligopeptide-transporting ATPase (EC 3.6.3.23), encoded by (2042043_._3_._peg_._163 or 2042043_._3_._peg_._1660) or (2042043_._3_._peg_._161 or 2042043_._3_._peg_._1658) or (2042043_._3_._peg_._164 or 2042043_._3_._peg_._1659) or (2042043_._3_._peg_._1153 or 2042043_._3_._peg_._1245 or 2042043_._3_._peg_._1354 or 2042043_._3_._peg_._1355 or 2042043_._3_._peg_._145 or 2042043_._3_._peg_._1566 or 2042043_._3_._peg_._1567 or 2042043_._3_._peg_._158 or 2042043_._3_._peg_._159 or 2042043_._3_._peg_._1745 or 2042043_._3_._peg_._213 or 2042043_._3_._peg_._823).
- 0.5 O2 [cytosol] + 2 H+ [cytosol] + Menaquinol 8 [cytosol] → H2O [cytosol] + 2 H+ [extracellular] + Menaquinone 8 [cytosol]. cytochrome oxidase bd (menaquinol-8: 2 protons), encoded by 2042043_._3_._peg_._1880 or 2042043_._3_._peg_._1879.
- H+ [extracellular] + HYXN [extracellular] ⇌ H+ [cytosol] + HYXN [cytosol]. Hypoxanthine ion-coupled transport, encoded by 2042043_._3_._peg_._215 or 2042043_._3_._peg_._224.
- H2O [cytosol] + ATP [cytosol] + gly-pro-L [extracellular] → ADP [cytosol] + Phosphate [cytosol] + H+ [cytosol] + gly-pro-L [cytosol]. Dipeptide transport via ABC system (gly-pro-L) (EC 3.A.1.5.-), encoded by (2042043_._3_._peg_._163 or 2042043_._3_._peg_._1660) or (2042043_._3_._peg_._161 or 2042043_._3_._peg_._1658) or (2042043_._3_._peg_._164 or 2042043_._3_._peg_._1659) or (2042043_._3_._peg_._1153 or 2042043_._3_._peg_._1245 or 2042043_._3_._peg_._1354 or 2042043_._3_._peg_._1355 or 2042043_._3_._peg_._145 or 2042043_._3_._peg_._1566 or 2042043_._3_._peg_._1567 or 2042043_._3_._peg_._158 or 2042043_._3_._peg_._159 or 2042043_._3_._peg_._1745 or 2042043_._3_._peg_._213 or 2042043_._3_._peg_._823).
- H2O [cytosol] + ATP [cytosol] + Maltohexaose [extracellular] → ADP [cytosol] + Phosphate [cytosol] + H+ [cytosol] + Maltohexaose [cytosol]. maltohexaose transport via ABC system, encoded by 2042043_._3_._peg_._1058.
- H2O [cytosol] + ATP [cytosol] + Gly-Leu [extracellular] → ADP [cytosol] + Phosphate [cytosol] + H+ [cytosol] + Gly-Leu [cytosol]. Gly-Leu ABC transporters (EC 3.A.1.5.-), encoded by (2042043_._3_._peg_._163 or 2042043_._3_._peg_._1660) or (2042043_._3_._peg_._161 or 2042043_._3_._peg_._1658) or (2042043_._3_._peg_._164 or 2042043_._3_._peg_._1659) or (2042043_._3_._peg_._1153 or 2042043_._3_._peg_._1245 or 2042043_._3_._peg_._1354 or 2042043_._3_._peg_._1355 or 2042043_._3_._peg_._145 or 2042043_._3_._peg_._1566 or 2042043_._3_._peg_._1567 or 2042043_._3_._peg_._158 or 2042043_._3_._peg_._159 or 2042043_._3_._peg_._1745 or 2042043_._3_._peg_._213 or 2042043_._3_._peg_._823).
- O2 [extracellular] ⇌ O2 [cytosol]. O2 transport via diffusion, no gene assigned.
- H2O [cytosol] + ATP [cytosol] + gly-glu-L [extracellular] → ADP [cytosol] + Phosphate [cytosol] + H+ [cytosol] + gly-glu-L [cytosol]. Dipeptide transport via ABC system (gly-glu), encoded by (2042043_._3_._peg_._163 or 2042043_._3_._peg_._1660) or (2042043_._3_._peg_._161 or 2042043_._3_._peg_._1658) or (2042043_._3_._peg_._164 or 2042043_._3_._peg_._1659) or (2042043_._3_._peg_._1153 or 2042043_._3_._peg_._1245 or 2042043_._3_._peg_._1354 or 2042043_._3_._peg_._1355 or 2042043_._3_._peg_._145 or 2042043_._3_._peg_._1566 or 2042043_._3_._peg_._1567 or 2042043_._3_._peg_._158 or 2042043_._3_._peg_._159 or 2042043_._3_._peg_._1745 or 2042043_._3_._peg_._213 or 2042043_._3_._peg_._823).
- H2O [cytosol] + ATP [cytosol] + Ala-Gln [extracellular] → ADP [cytosol] + Phosphate [cytosol] + H+ [cytosol] + Ala-Gln [cytosol]. oligopeptide-transporting ATPase (EC 3.6.3.23, 3.A.1.5.-), encoded by (2042043_._3_._peg_._163 or 2042043_._3_._peg_._1660) or (2042043_._3_._peg_._161 or 2042043_._3_._peg_._1658) or (2042043_._3_._peg_._164 or 2042043_._3_._peg_._1659) or (2042043_._3_._peg_._1153 or 2042043_._3_._peg_._1245 or 2042043_._3_._peg_._1354 or 2042043_._3_._peg_._1355 or 2042043_._3_._peg_._145 or 2042043_._3_._peg_._1566 or 2042043_._3_._peg_._1567 or 2042043_._3_._peg_._158 or 2042043_._3_._peg_._159 or 2042043_._3_._peg_._1745 or 2042043_._3_._peg_._213 or 2042043_._3_._peg_._823).
- H+ [extracellular] + Uracil [extracellular] ⇌ H+ [cytosol] + Uracil [cytosol]. Uracil permease (EC 2.A.40.-.-), encoded by 2042043_._3_._peg_._1514.
- H2O [cytosol] + ATP [cytosol] + L-Glutamine [extracellular] → ADP [cytosol] + Phosphate [cytosol] + L-Glutamine [cytosol] + H+ [cytosol]. ATP phosphohydrolase (polar-amino-acid-importing) (EC 3.6.3.21, 7.4.2.1), encoded by 2042043_._3_._peg_._1115.
- H2O [cytosol] + ATP [cytosol] + met-L-ala-L [extracellular] → ADP [cytosol] + Phosphate [cytosol] + H+ [cytosol] + met-L-ala-L [cytosol]. Dipeptide transport via ABC system (met-ala) (EC 3.A.1.5.-), encoded by (2042043_._3_._peg_._163 or 2042043_._3_._peg_._1660) or (2042043_._3_._peg_._161 or 2042043_._3_._peg_._1658) or (2042043_._3_._peg_._164 or 2042043_._3_._peg_._1659) or (2042043_._3_._peg_._1153 or 2042043_._3_._peg_._1245 or 2042043_._3_._peg_._1354 or 2042043_._3_._peg_._1355 or 2042043_._3_._peg_._145 or 2042043_._3_._peg_._1566 or 2042043_._3_._peg_._1567 or 2042043_._3_._peg_._158 or 2042043_._3_._peg_._159 or 2042043_._3_._peg_._1745 or 2042043_._3_._peg_._213 or 2042043_._3_._peg_._823).
- H2O [cytosol] + ATP [cytosol] + gly-asn-L [extracellular] → ADP [cytosol] + Phosphate [cytosol] + H+ [cytosol] + gly-asn-L [cytosol]. Dipeptide transport via ABC system (gly-asn) (EC 3.A.1.5.-), encoded by (2042043_._3_._peg_._163 or 2042043_._3_._peg_._1660) or (2042043_._3_._peg_._161 or 2042043_._3_._peg_._1658) or (2042043_._3_._peg_._164 or 2042043_._3_._peg_._1659) or (2042043_._3_._peg_._1153 or 2042043_._3_._peg_._1245 or 2042043_._3_._peg_._1354 or 2042043_._3_._peg_._1355 or 2042043_._3_._peg_._145 or 2042043_._3_._peg_._1566 or 2042043_._3_._peg_._1567 or 2042043_._3_._peg_._158 or 2042043_._3_._peg_._159 or 2042043_._3_._peg_._1745 or 2042043_._3_._peg_._213 or 2042043_._3_._peg_._823).
- K+ [extracellular] ⇌ K+ [cytosol]. Potassium uptake (EC 1.A.1.-.-), encoded by 2042043_._3_._peg_._687.
- H2O [cytosol] + ATP [cytosol] + Ala-His [extracellular] → ADP [cytosol] + Phosphate [cytosol] + H+ [cytosol] + Ala-His [cytosol]. oligopeptide-transporting ATPase (EC 3.6.3.23, 3.A.1.5.-), encoded by (2042043_._3_._peg_._163 or 2042043_._3_._peg_._1660) or (2042043_._3_._peg_._161 or 2042043_._3_._peg_._1658) or (2042043_._3_._peg_._164 or 2042043_._3_._peg_._1659) or (2042043_._3_._peg_._1153 or 2042043_._3_._peg_._1245 or 2042043_._3_._peg_._1354 or 2042043_._3_._peg_._1355 or 2042043_._3_._peg_._145 or 2042043_._3_._peg_._1566 or 2042043_._3_._peg_._1567 or 2042043_._3_._peg_._158 or 2042043_._3_._peg_._159 or 2042043_._3_._peg_._1745 or 2042043_._3_._peg_._213 or 2042043_._3_._peg_._823).
- H2O [cytosol] + ATP [cytosol] + Thiamin [extracellular] → ADP [cytosol] + Phosphate [cytosol] + H+ [cytosol] + Thiamin [cytosol]. thiamine transport via ABC system (EC 7.6.2.p), encoded by 2042043_._3_._peg_._49 and 2042043_._3_._peg_._50.
- CO2 [extracellular] ⇌ CO2 [cytosol]. CO2 transporter via diffusion, no gene assigned.
- H+ [extracellular] + Adenosine [extracellular] → H+ [cytosol] + Adenosine [cytosol]. ADNt2r, no gene assigned.
- 2 H+ [extracellular] + Dephospho-CoA [extracellular] → 2 H+ [cytosol] + Dephospho-CoA [cytosol]. Dephospho-CoA transporter, no gene assigned.
- H2O [cytosol] + ATP [cytosol] + Spermidine [extracellular] → ADP [cytosol] + Phosphate [cytosol] + H+ [cytosol] + Spermidine [cytosol]. spermidine transport via ABC system (EC 3.6.3.31), no gene assigned.
- H+ [extracellular] + L-Valine [extracellular] → H+ [cytosol] + L-Valine [cytosol]. L-valine transport in via proton symport, no gene assigned.
- Mn2+ [extracellular] + H+ [extracellular] → Mn2+ [cytosol] + H+ [cytosol]. manganese transport in via proton symport (EC 2.A.55.-.-), no gene assigned.
- H+ [extracellular] + ocdca [extracellular] → H+ [cytosol] + ocdca [cytosol]. Octadecanoate transport via proton symport, no gene assigned.
- H+ [extracellular] + Guanosine [extracellular] → H+ [cytosol] + Guanosine [cytosol]. Guanosine ion-coupled transport, no gene assigned.
- H+ [extracellular] + Folate [extracellular] → H+ [cytosol] + Folate [cytosol]. folate transport via proton simport, no gene assigned.
- L-Arginine [extracellular] + H+ [extracellular] → L-Arginine [cytosol] + H+ [cytosol]. ARGt2, no gene assigned.
- H+ [extracellular] + L-Isoleucine [extracellular] → H+ [cytosol] + L-Isoleucine [cytosol]. Branched chain amino acid:H+ symporter (Isoleucine), no gene assigned.
- H2O [cytosol] + ATP [cytosol] + Heme [extracellular] → ADP [cytosol] + Phosphate [cytosol] + Heme [cytosol] + H+ [cytosol]. Heme transport via ABC system, no gene assigned.
- H2O [cytosol] + ATP [cytosol] + Cobinamide [extracellular] → ADP [cytosol] + Phosphate [cytosol] + H+ [cytosol] + Cobinamide [cytosol]. Cobinamide transport via ABC system (EC 7.6.2.g), no gene assigned.
- L-Lysine [extracellular] + H+ [extracellular] → L-Lysine [cytosol] + H+ [cytosol]. L-lysine reversible transport via proton symport, no gene assigned.
- Cl- [extracellular] → Cl- [cytosol]. chlorideion transport out via diffusion, no gene assigned.
- H2O [cytosol] + ATP [cytosol] + meso-2,6-Diaminopimelate [extracellular] → ADP [cytosol] + Phosphate [cytosol] + H+ [cytosol] + meso-2,6-Diaminopimelate [cytosol]. M-diaminopimelic acid ABC transport (EC 7.4.2.-), no gene assigned.
- Menaquinone 7 [extracellular] → Menaquinone 7 [cytosol]. Menaquinone transport, no gene assigned.
- Ca2+ [extracellular] + H+ [cytosol] → Ca2+ [cytosol] + H+ [extracellular]. calcium transport in/out via proton antiporter (EC 2.A.19.-.-), no gene assigned.
- CoA [extracellular] → CoA [cytosol]. CoA transporter, no gene assigned.
- NADP [extracellular] → NADP [cytosol]. NADP transporter, no gene assigned.
- Sulfate [extracellular] + H+ [extracellular] → Sulfate [cytosol] + H+ [cytosol]. sulfate transport in via proton symport (EC 2.A.53.-.-), no gene assigned.
- NAD [cytosol] + 2.8 H+ [extracellular] + 2-Demethylmenaquinol 8 [cytosol] → NADH [cytosol] + 3.8 H+ [cytosol] + 2-Demethylmenaquinone 8 [cytosol]. NADH dehydrogenase (demethylmenaquinone-8 & 2.8 protons) (EC 1.6.5.3), no gene assigned.
- H2O [cytosol] + ATP [cytosol] + Putrescine [extracellular] → ADP [cytosol] + Phosphate [cytosol] + H+ [cytosol] + Putrescine [cytosol]. putrescine transport via ABC system (EC 3.6.3.31), no gene assigned.
- L-Tryptophan [extracellular] + H+ [extracellular] → L-Tryptophan [cytosol] + H+ [cytosol]. L-tryptophan transport in via proton symport (EC 2.A.3.1.-), no gene assigned.
- H2O [cytosol] + ATP [cytosol] + Cu2+ [extracellular] → ADP [cytosol] + Phosphate [cytosol] + Cu2+ [cytosol] + H+ [cytosol]. Copper transport via ABC system, encoded by 2042043_._3_._peg_._353 or 2042043_._3_._peg_._420 or 2042043_._3_._peg_._489 or 2042043_._3_._peg_._501.
- H2O [cytosol] + ATP [cytosol] + Cu2+ [cytosol] → ADP [cytosol] + Phosphate [cytosol] + Cu2+ [extracellular] + H+ [cytosol]. Copper-transporting ATPase (EC 3.6.3.-, 3.6.3.4, 3.A.3.-.-), encoded by 2042043_._3_._peg_._353 or 2042043_._3_._peg_._420 or 2042043_._3_._peg_._489 or 2042043_._3_._peg_._501.
- H2O [cytosol] + ATP [cytosol] + Mg [extracellular] → ADP [cytosol] + Phosphate [cytosol] + H+ [cytosol] + Mg [cytosol]. Mg2+-importing ATPase (EC 3.6.3.2, 7.2.2.m), no gene assigned.
- Mg [cytosol] ⇌ Mg [extracellular]. magnesium transport in/out via permease (no H+) (EC 1.A.35.-.-), encoded by 2042043_._3_._peg_._757.

Genes: 2042043_._3_._peg_._1880, 2042043_._3_._peg_._2044, 2042043_._3_._peg_._2046, 2042043_._3_._peg_._353, 2042043_._3_._peg_._420, 2042043_._3_._peg_._489, 2042043_._3_._peg_._501, 2042043_._3_._peg_._1184, 2042043_._3_._peg_._1185, 2042043_._3_._peg_._1322, 2042043_._3_._peg_._163, 2042043_._3_._peg_._1660, 2042043_._3_._peg_._161, 2042043_._3_._peg_._1658, 2042043_._3_._peg_._164, 2042043_._3_._peg_._1659, 2042043_._3_._peg_._1153, 2042043_._3_._peg_._1245, 2042043_._3_._peg_._1354, 2042043_._3_._peg_._1355, 2042043_._3_._peg_._145, 2042043_._3_._peg_._1566, 2042043_._3_._peg_._1567, 2042043_._3_._peg_._158, 2042043_._3_._peg_._159, 2042043_._3_._peg_._1745, 2042043_._3_._peg_._213, 2042043_._3_._peg_._823, 2042043_._3_._peg_._1582, 2042043_._3_._peg_._647, 2042043_._3_._peg_._1028, 2042043_._3_._peg_._752, 2042043_._3_._peg_._754, 2042043_._3_._peg_._586, 2042043_._3_._peg_._587, 2042043_._3_._peg_._583, 2042043_._3_._peg_._584, 2042043_._3_._peg_._585, 2042043_._3_._peg_._1879, 2042043_._3_._peg_._1031, 2042043_._3_._peg_._620, 2042043_._3_._peg_._1199, 2042043_._3_._peg_._1483, 2042043_._3_._peg_._267, 2042043_._3_._peg_._970, 2042043_._3_._peg_._1058, 2042043_._3_._peg_._1822, 2042043_._3_._peg_._923, 2042043_._3_._peg_._1495, 2042043_._3_._peg_._1823, 2042043_._3_._peg_._1824, 2042043_._3_._peg_._243, 2042043_._3_._peg_._757, 2042043_._3_._peg_._215, 2042043_._3_._peg_._224, 2042043_._3_._peg_._1514, 2042043_._3_._peg_._1115, 2042043_._3_._peg_._687, 2042043_._3_._peg_._49, 2042043_._3_._peg_._50, 2042043_._3_._peg_._1607, 2042043_._3_._peg_._1936, 2042043_._3_._peg_._1937, 2042043_._3_._peg_._1938, 2042043_._3_._peg_._1952